Glycerophospholipid metabolism in Helicobacter pylori 26695 (part 1 of 2)
Subsystem of AGORA 1.03 Helicobacter pylori 26695, a genome-scale metabolic model of Helicobacter pylori 26695. It holds 181 reactions and 14 genes.

- S-Adenosyl-L-homocysteine + Water -> Adenine + S-Ribosyl-L-homocysteine in the cytosol. S-adenosylhomocysteine nucleosidase (EC 3.2.2.9), no gene assigned.
- 14-methyl-hexa-decanoyl-ACP + Coenzyme A <-> acyl carrier protein + fa12coa,Anteiso-C17:0 CoA Anteisoheptadecanoyl-CoA in the cytosol. 14-methyl-hexa-decanoyl-ACP[acyl-carrier-protein] transferase, encoded by 85962.8.peg.95.
- 2-methylbutanoyl-CoA(4-) + acyl carrier protein <-> 2-methylbutanoyl-ACP,2-methylbutyryl-ACP + Coenzyme A in the cytosol. 2-methylbutanoyl-CoA[acyl-carrier-protein] transferase, encoded by 85962.8.peg.95.
- 12-methyl-tetra-decanoyl-ACP + Coenzyme A <-> acyl carrier protein + fa4coa,Anteiso-C15:0 CoA Anteisopentadecanoyl-CoA in the cytosol. 12-methyl-tetra-decanoyl-ACP[acyl-carrier-protein] transferase, encoded by 85962.8.peg.95.
- acyl carrier protein + isobutyryl-CoA(4-) <-> 2-methylpropionyl-ACP,isobutyryl-ACP + Coenzyme A in the cytosol. 2-methylpropionyl-CoA[acyl-carrier-protein] transferase, encoded by 85962.8.peg.95.
- 14-methyl-pentadecanoyl-ACP + Coenzyme A <-> acyl carrier protein + fa6coa,Iso-C16:0 CoA Isohexadecanoyl-CoA in the cytosol. 14-methyl-pentadecanoyl-ACP[acyl-carrier-protein] transferase, encoded by 85962.8.peg.95.
- 15-methyl-hexa-decanoyl-ACP + Coenzyme A <-> acyl carrier protein + fa11coa, Iso-C17:0 CoA Isoheptadecanoyl-CoA in the cytosol. 15-methyl-hexa-decanoyl-ACP[acyl-carrier-protein] transferase, encoded by 85962.8.peg.95.
- 13-methyl-tetra-decanoyl-ACP + Coenzyme A <-> acyl carrier protein + fa3coa,Iso-C15:0 CoA Isopentadecanoyl-CoA in the cytosol. 13-methyl-tetra-decanoyl-ACP[acyl-carrier-protein] transferase, encoded by 85962.8.peg.95.
- 12-methyl-tridecanoyl-ACP + Coenzyme A <-> acyl carrier protein + fa1coa,Iso-C14:0 CoA Isotetradecanoyl-CoA in the cytosol. 12-methyl-tridecanoyl-ACP[acyl-carrier-protein] transferase, encoded by 85962.8.peg.95.
- acyl carrier protein + Isovaleryl-CoA <-> 3-methylbutanoyl-ACP,isovaleryl-ACP + Coenzyme A in the cytosol. 3-methylbutanoyl-CoA[acyl-carrier-protein] transferase, encoded by 85962.8.peg.95.
- Coenzyme A + Palmitoyl-ACP (n-C16:0ACP) <-> acyl carrier protein + Palmitoyl-CoA (n-C16:0CoA) in the cytosol. hexadecanoyl-ACP[acyl-carrier-protein] transferase, encoded by 85962.8.peg.95.
- Coenzyme A + Octadecanoyl-ACP (n-C18:0ACP) <-> acyl carrier protein + Stearoyl-CoA (n-C18:0CoA) in the cytosol. stearyl-ACP[acyl-carrier-protein] transferase, encoded by 85962.8.peg.95.
- Coenzyme A + Myristoyl-ACP (n-C14:0ACP) <-> acyl carrier protein + Tetradecanoyl-CoA (n-C14:0CoA) in the cytosol. tetradecanoyl-ACP[acyl-carrier-protein] transferase, encoded by 85962.8.peg.95.
- 1-tetradecanoyl-sn-glycerol 3-phosphate + Tetradecanoyl-CoA (n-C14:0CoA) -> Coenzyme A + 1,2-ditetradecanoyl-sn-glycerol 3-phosphate in the cytosol. myristoyl-1-acylglycerol-3-phosphate O-acyltransferase, encoded by 85962.8.peg.1411.
- CTP + proton + 1,2-ditetradecanoyl-sn-glycerol 3-phosphate -> CDP-1,2-ditetradecanoylglycerol + Diphosphate in the cytosol. CDP-diacylglycerol synthetase (n-C14:0) (EC 2.7.7.41), encoded by 85962.8.peg.226.
- CDP-1,2-ditetradecanoylglycerol + Water -> CMP + 2 proton + 1,2-ditetradecanoyl-sn-glycerol 3-phosphate in the cytosol. CDP-Diacylglycerol pyrophostatase (n-C14:0) (EC 3.6.1.26), encoded by 85962.8.peg.903.
- Water + 1,2-ditetradecanoyl-sn-glycerol 3-phosphate -> 2-tetradecanoyl-sn-glycerol 3-phosphate + tetradecanoate (n-C14:0) in the cytosol. Phospholipase A1 (phosphatidate, n-C14:0), encoded by 85962.8.peg.525.
- Water + 1,2-ditetradecanoyl-sn-glycerol 3-phosphate -> 1-tetradecanoyl-sn-glycerol 3-phosphate + proton + tetradecanoate (n-C14:0) in the cytosol. Phospholipase A2 (phosphatidate, n-C14:0), encoded by 85962.8.peg.525.
- 1-tetradecanoyl-sn-glycerol 3-phosphate + Myristoyl-ACP (n-C14:0ACP) -> acyl carrier protein + 1,2-ditetradecanoyl-sn-glycerol 3-phosphate in the cytosol. 1-tetradecanoyl-sn-glycerol 3-phosphate O-acyltransferase (n-C14:0) (EC 2.3.1.51), encoded by 85962.8.peg.1411.
- CDP-1,2-ditetradecanoylglycerol + Glycerol 3-phosphate -> CMP + proton + Phosphatidylglycerophosphate (ditetradecanoyl, n-C14:0) in the cytosol. Phosphatidylglycerol synthase (n-C14:0), encoded by 85962.8.peg.1064.
- Water + Phosphatidylglycerophosphate (ditetradecanoyl, n-C14:0) -> Phosphatidylglycerol (ditetradecanoyl, n-C14:0) + hydrogenphosphate in the cytosol. phosphatidylglycerol phosphate phosphatase (n-C14:0), encoded by 85962.8.peg.769.
- 2 Phosphatidylglycerol (ditetradecanoyl, n-C14:0) <-> cardiolipin (tetratetradecanoyl, n-C14:0) + Glycerol in the cytosol. myristoyl-cardiolipin synthase, encoded by 85962.8.peg.200.
- 2 Phosphatidylglycerol (dihexadecanoyl, n-C16:0) <-> cardiolipin (tetrahexadecanoyl, n-C16:0) + Glycerol in the cytosol. palmitoyl-cardiolipin synthase, encoded by 85962.8.peg.200.
- 2 Phosphatidylglycerol (dioctadecanoyl, n-C18:0) <-> cardiolipin (tetraoctadecanoyl, n-C18:0) + Glycerol in the cytosol. stearoyl-cardiolipin synthase, encoded by 85962.8.peg.200.
- 2 Phosphatidylglycerol (12-methyl-tetradecanoyl, anteiso-C15) <-> cardiolipin (12-methyl-tetradecanoyl, anteiso-C15) + Glycerol in the cytosol. anteisopentadecanoyl-cardiolipin synthase, encoded by 85962.8.peg.200.
- 2 Phosphatidylglycerol (14-methyl-hexadecanoyl, anteiso-C17) <-> cardiolipin (14-methyl-hexadecanoyl, anteiso-C17) + Glycerol in the cytosol. anteisoheptadecanoyl-cardiolipin synthase, encoded by 85962.8.peg.200.
- 2 Phosphatidylglycerol (12-methyltridecanoyl, iso-C14) <-> cardiolipin (12-methyl-tridecanoyl, iso-C14) + Glycerol in the cytosol. isotetradecanoyl-cardiolipin synthase, encoded by 85962.8.peg.200.
- 2 Phosphatidylglycerol (13-methyltetradecanoyl, iso-C15) <-> cardiolipin (13-methyl-tetradecanoyl, iso-C15) + Glycerol in the cytosol. isopentadecanoyl-cardiolipin synthase, encoded by 85962.8.peg.200.
- 2 Phosphatidylglycerol (14-methylpentadecanoyl, iso-C16) <-> cardiolipin (14-methyl-pentadecanoyl, iso-C16) + Glycerol in the cytosol. isohexadecanoyl-cardiolipin synthase, encoded by 85962.8.peg.200.
- 2 Phosphatidylglycerol (15-methyl-hexadecanoyl, iso-C17) <-> cardiolipin (15-methyl-hexadecanoyl, iso-C17) + Glycerol in the cytosol. isoheptadecanoyl-cardiolipin synthase, encoded by 85962.8.peg.200.
- Water + Phosphatidylglycerol (ditetradecanoyl, n-C14:0) -> 2-Acyl-sn-glycero-3-phosphoglycerol (n-C14:0) + proton + tetradecanoate (n-C14:0) in the cytosol. Phospholipase A1 (phosphatidylglycerol, n-C14:0), encoded by 85962.8.peg.525.
- Water + Phosphatidylglycerol (ditetradecanoyl, n-C14:0) -> 1-Acyl-sn-glycero-3-phosphoglycerol (n-C14:0) + proton + tetradecanoate (n-C14:0) in the cytosol. Phospholipase A2 (phosphatidylglycerol, n-C14:0), encoded by 85962.8.peg.525.
- CDP-1,2-ditetradecanoylglycerol + L-serine -> CMP + proton + phosphatidylserine (ditetradecanoyl, n-C14:0) in the cytosol. Phosphatidylserine syntase (n-C14:0), encoded by 85962.8.peg.1120.
- proton + phosphatidylserine (ditetradecanoyl, n-C14:0) -> carbon dioxide + phosphatidylethanolamine (ditetradecanoyl, n-C14:0) in the cytosol. Phosphatidylserine decarboxylase (n-C14:0), encoded by 85962.8.peg.1421.
- Water + phosphatidylethanolamine (ditetradecanoyl, n-C14:0) -> 2-Acyl-sn-glycero-3-phosphoethanolamine (n-C14:0) + proton + tetradecanoate (n-C14:0) in the cytosol. Phospholipase A1 (phosphatidylethanolamine, n-C14:0), encoded by 85962.8.peg.525.
- Water + phosphatidylethanolamine (ditetradecanoyl, n-C14:0) -> 1-Acyl-sn-glycero-3-phosphoethanolamine (n-C14:0) + proton + tetradecanoate (n-C14:0) in the cytosol. Phospholipase A2 (phosphatidylethanolamine, n-C14:0), encoded by 85962.8.peg.525.
- 1-octadecanoyl-sn-glycerol 3-phosphate + Stearoyl-CoA (n-C18:0CoA) -> Coenzyme A + 1,2-dioctadecanoyl-sn-glycerol 3-phosphate in the cytosol. stearoyl-1-acylglycerol-3-phosphate O-acyltransferase, encoded by 85962.8.peg.1411.
- CTP + proton + 1,2-dioctadecanoyl-sn-glycerol 3-phosphate -> CDP-1,2-dioctadecanoylglycerol + Diphosphate in the cytosol. CDP-diacylglycerol synthetase (n-C18:0) (EC 2.7.7.41), encoded by 85962.8.peg.226.
- CDP-1,2-dioctadecanoylglycerol + Water -> CMP + 2 proton + 1,2-dioctadecanoyl-sn-glycerol 3-phosphate in the cytosol. CDP-Diacylglycerol pyrophostatase (n-C18:0) (EC 3.6.1.26), encoded by 85962.8.peg.903.
- Water + 1,2-dioctadecanoyl-sn-glycerol 3-phosphate -> 2-octadecanoyl-sn-glycerol 3-phosphate + octadecanoate (n-C18:0) in the cytosol. Phospholipase A1 (phosphatidate, n-C18:0), encoded by 85962.8.peg.525.
- 2-Acyl-sn-glycero-3-phosphoethanolamine (n-C18:0) + proton + octadecanoate (n-C18:0) -> Water + phosphatidylethanolamine (dioctadecanoyl, n-C18:0) in the cytosol. Phospholipase A1 (phosphatidylethanolamine, n-C18:0), reversed, encoded by 85962.8.peg.525.
- Water + phosphatidylethanolamine (dioctadecanoyl, n-C18:0) -> 1-Acyl-sn-glycero-3-phosphoethanolamine (n-C18:0) + proton + octadecanoate (n-C18:0) in the cytosol. Phospholipase A2 (phosphatidylethanolamine, n-C18:0), encoded by 85962.8.peg.525.
- Water + 1,2-dioctadecanoyl-sn-glycerol 3-phosphate -> 1-octadecanoyl-sn-glycerol 3-phosphate + proton + octadecanoate (n-C18:0) in the cytosol. Phospholipase A2 (phosphatidate, n-C18:0), encoded by 85962.8.peg.525.
- 1-octadecanoyl-sn-glycerol 3-phosphate + Octadecanoyl-ACP (n-C18:0ACP) -> acyl carrier protein + 1,2-dioctadecanoyl-sn-glycerol 3-phosphate in the cytosol. 1-octadecanoyl-sn-glycerol 3-phosphate O-acyltransferase (n-C18:0) (EC 2.3.1.51), encoded by 85962.8.peg.1411.
- CDP-1,2-dioctadecanoylglycerol + Glycerol 3-phosphate -> CMP + proton + Phosphatidylglycerophosphate (dioctadecanoyl, n-C18:0) in the cytosol. Phosphatidylglycerol synthase (n-C18:0) (EC 2.7.8.5), encoded by 85962.8.peg.1064.
- Water + Phosphatidylglycerophosphate (dioctadecanoyl, n-C18:0) -> Phosphatidylglycerol (dioctadecanoyl, n-C18:0) + hydrogenphosphate in the cytosol. phosphatidylglycerol phosphate phosphatase (n-C18:0) (EC 3.1.3.27), encoded by 85962.8.peg.769.
- Water + Phosphatidylglycerol (dioctadecanoyl, n-C18:0) -> 2-Acyl-sn-glycero-3-phosphoglycerol (n-C18:0) + proton + octadecanoate (n-C18:0) in the cytosol. Phospholipase A1 (phosphatidylglycerol, n-C18:0), encoded by 85962.8.peg.525.
- Water + Phosphatidylglycerol (dioctadecanoyl, n-C18:0) -> 1-Acyl-sn-glycero-3-phosphoglycerol (n-C18:0) + proton + octadecanoate (n-C18:0) in the cytosol. Phospholipase A2 (phosphatidylglycerol, n-C18:0), encoded by 85962.8.peg.525.
- CDP-1,2-dioctadecanoylglycerol + L-serine -> CMP + proton + phosphatidylserine (dioctadecanoyl, n-C18:0) in the cytosol. Phosphatidylserine syntase (n-C18:0) (EC 2.7.8.8), encoded by 85962.8.peg.1120.
- proton + phosphatidylserine (dioctadecanoyl, n-C18:0) -> carbon dioxide + phosphatidylethanolamine (dioctadecanoyl, n-C18:0) in the cytosol. Phosphatidylserine decarboxylase (n-C18:0) (EC 4.1.1.65), encoded by 85962.8.peg.1421.
- 1-hexadecanoyl-sn-glycerol 3-phosphate + Palmitoyl-CoA (n-C16:0CoA) -> Coenzyme A + 1,2-dihexadecanoyl-sn-glycerol 3-phosphate in the cytosol. palmitoyl-1-acylglycerol-3-phosphate O-acyltransferase, encoded by 85962.8.peg.1411.
- CTP + proton + 1,2-dihexadecanoyl-sn-glycerol 3-phosphate -> CDP-1,2-dihexadecanoylglycerol + Diphosphate in the cytosol. CDP-diacylglycerol synthetase (n-C16:0) (EC 2.7.7.41), encoded by 85962.8.peg.226.
- CDP-1,2-dihexadecanoylglycerol + Water -> CMP + 2 proton + 1,2-dihexadecanoyl-sn-glycerol 3-phosphate in the cytosol. CDP-Diacylglycerol pyrophostatase (n-C16:0) (EC 3.6.1.26), encoded by 85962.8.peg.903.
- Water + 1,2-dihexadecanoyl-sn-glycerol 3-phosphate -> 2-hexadecanoyl-sn-glycerol 3-phosphate + Hexadecanoate (n-C16:0) in the cytosol. Phospholipase A1 (phosphatidate, n-C16:0), encoded by 85962.8.peg.525.
- Water + 1,2-dihexadecanoyl-sn-glycerol 3-phosphate -> 1-hexadecanoyl-sn-glycerol 3-phosphate + proton + Hexadecanoate (n-C16:0) in the cytosol. Phospholipase A2 (phosphatidate, n-C16:0), encoded by 85962.8.peg.525.
- 1-hexadecanoyl-sn-glycerol 3-phosphate + Palmitoyl-ACP (n-C16:0ACP) -> acyl carrier protein + 1,2-dihexadecanoyl-sn-glycerol 3-phosphate in the cytosol. 1-hexadecanoyl-sn-glycerol 3-phosphate O-acyltransferase (n-C16:0) (EC 2.3.1.51), encoded by 85962.8.peg.1411.
- CDP-1,2-dihexadecanoylglycerol + Glycerol 3-phosphate -> CMP + proton + Phosphatidylglycerophosphate (dihexadecanoyl, n-C16:0) in the cytosol. Phosphatidylglycerol synthase (n-C16:0) (EC 2.7.8.5), encoded by 85962.8.peg.1064.
- Water + Phosphatidylglycerophosphate (dihexadecanoyl, n-C16:0) -> Phosphatidylglycerol (dihexadecanoyl, n-C16:0) + hydrogenphosphate in the cytosol. phosphatidylglycerol phosphate phosphatase (n-C16:0) (EC 3.1.3.27), encoded by 85962.8.peg.769.
- Water + Phosphatidylglycerol (dihexadecanoyl, n-C16:0) -> 2-Acyl-sn-glycero-3-phosphoglycerol (n-C16:0) + proton + Hexadecanoate (n-C16:0) in the cytosol. Phospholipase A1 (phosphatidylglycerol, n-C16:0), encoded by 85962.8.peg.525.
- Water + Phosphatidylglycerol (dihexadecanoyl, n-C16:0) -> 1-Acyl-sn-glycero-3-phosphoglycerol (n-C16:0) + proton + Hexadecanoate (n-C16:0) in the cytosol. Phospholipase A2 (phosphatidylglycerol, n-C16:0), encoded by 85962.8.peg.525.
- CDP-1,2-dihexadecanoylglycerol + L-serine -> CMP + proton + phosphatidylserine (dihexadecanoyl, n-C16:0) in the cytosol. Phosphatidylserine syntase (n-C16:0) (EC 2.7.8.8), encoded by 85962.8.peg.1120.
- proton + phosphatidylserine (dihexadecanoyl, n-C16:0) -> carbon dioxide + phosphatidylethanolamine (dihexadecanoyl, n-C16:0) in the cytosol. Phosphatidylserine decarboxylase (n-C16:0) (EC 4.1.1.65), encoded by 85962.8.peg.1421.
- Water + phosphatidylethanolamine (dihexadecanoyl, n-C16:0) -> 2-Acyl-sn-glycero-3-phosphoethanolamine (n-C16:0) + proton + Hexadecanoate (n-C16:0) in the cytosol. Phospholipase A1 (phosphatidylethanolamine, n-C16:0) (EC 3.1.1.32), encoded by 85962.8.peg.525.
- Water + phosphatidylethanolamine (dihexadecanoyl, n-C16:0) -> 1-Acyl-sn-glycero-3-phosphoethanolamine (n-C16:0) + proton + Hexadecanoate (n-C16:0) in the cytosol. Phospholipase A2 (phosphatidylethanolamine, n-C16:0), encoded by 85962.8.peg.525.
- 1-isotetradecanoyl-sn-glycerol 3-phosphate (12-methyl-tridecanoyl, iso-C14) + fa1coa,Iso-C14:0 CoA Isotetradecanoyl-CoA -> Coenzyme A + proton + 1,2-diisotetradecanoyl-sn-glycerol 3-phosphate (12-methyl-tridecanoyl, iso-C14) in the cytosol. isotetradecanoyl-1-acylglycerol-3-phosphate O-acyltransferase, encoded by 85962.8.peg.1411.
- CTP + proton + 1,2-diisotetradecanoyl-sn-glycerol 3-phosphate (12-methyl-tridecanoyl, iso-C14) -> CDP-1,2-diisotetradecanoylglycerol (12-methyl-tridecanoyl, iso-C14) + Diphosphate in the cytosol. isotetradecanoyl-phosphatidate cytidylyltransferase, encoded by 85962.8.peg.226.
- CDP-1,2-diisotetradecanoylglycerol (12-methyl-tridecanoyl, iso-C14) + Glycerol 3-phosphate -> CMP + proton + Phosphatidylglycerophosphate (12-methyltridecanoyl, iso-C14) in the cytosol. isotetradecanoyl-CDPdiacylglycerolsn-glycerol-3-phosphate 3-phosphatidyltransferase, encoded by 85962.8.peg.1064.
- Water + Phosphatidylglycerophosphate (12-methyltridecanoyl, iso-C14) -> Phosphatidylglycerol (12-methyltridecanoyl, iso-C14) + hydrogenphosphate in the cytosol. isotetradecanoyl-Phosphatidylglycerophosphate phosphohydrolase, encoded by 85962.8.peg.769.
- CDP-1,2-diisotetradecanoylglycerol (12-methyl-tridecanoyl, iso-C14) + L-serine -> CMP + proton + Phosphatidylserine (12-methyl-tridecanoyl, iso-C14) in the cytosol. isotetradecanoyl-CDPdiacylglycerol-serine O-phosphatidyltransferase, encoded by 85962.8.peg.1120.
- proton + Phosphatidylserine (12-methyl-tridecanoyl, iso-C14) -> carbon dioxide + Phosphatidylethanolamine (12-methyl-tridecanoyl, iso-C14) in the cytosol. isotetradecanoyl-phosphatidylserine decarboxylase, encoded by 85962.8.peg.1421.
- Glycerol 3-phosphate + proton + fa1coa,Iso-C14:0 CoA Isotetradecanoyl-CoA -> 1-isotetradecanoyl-sn-glycerol 3-phosphate (12-methyl-tridecanoyl, iso-C14) + Coenzyme A in the cytosol. isotetradecanoyl-glycerol-3-phosphate O-acyltransferase, encoded by 85962.8.peg.1585 and 85962.8.peg.211.
- 1-isopentadecanoyl-sn-glycerol 3-phosphate (13-methyl-tetradecanoyl, iso-C15) + fa3coa,Iso-C15:0 CoA Isopentadecanoyl-CoA -> Coenzyme A + proton + 1,2-diisopentadecanoyl-sn-glycerol 3-phosphate (13-methyl-tetradecanoyl, iso-C15) in the cytosol. isopentadecanoyl-1-acylglycerol-3-phosphate O-acyltransferase, encoded by 85962.8.peg.1411.
- CTP + proton + 1,2-diisopentadecanoyl-sn-glycerol 3-phosphate (13-methyl-tetradecanoyl, iso-C15) -> CDP-1,2-diisopentadecanoylglycerol (13-methyl-tetradecanoyl, iso-C15) + Diphosphate in the cytosol. isopentadecanoyl-phosphatidate cytidylyltransferase, encoded by 85962.8.peg.226.
- CDP-1,2-diisopentadecanoylglycerol (13-methyl-tetradecanoyl, iso-C15) + Glycerol 3-phosphate -> CMP + proton + Phosphatidylglycerophosphate (13-methyltetradecanoyl, iso-C15) in the cytosol. isopentadecanoyl-CDPdiacylglycerolsn-glycerol-3-phosphate 3-phosphatidyltransferase, encoded by 85962.8.peg.1064.
- Water + Phosphatidylglycerophosphate (13-methyltetradecanoyl, iso-C15) -> Phosphatidylglycerol (13-methyltetradecanoyl, iso-C15) + hydrogenphosphate in the cytosol. isopentadecanoyl-Phosphatidylglycerophosphate phosphohydrolase, encoded by 85962.8.peg.769.
- CDP-1,2-diisopentadecanoylglycerol (13-methyl-tetradecanoyl, iso-C15) + L-serine -> CMP + proton + Phosphatidylserine (13-methyl-tetradecanoyl, iso-C15) in the cytosol. isopentadecanoyl-CDPdiacylglycerol-serine O-phosphatidyltransferase, encoded by 85962.8.peg.1120.
- proton + Phosphatidylserine (13-methyl-tetradecanoyl, iso-C15) -> carbon dioxide + Phosphatidylethanolamine (13-methyl-tetradecanoyl, iso-C15) in the cytosol. isopentadecanoyl-phosphatidylserine decarboxylase, encoded by 85962.8.peg.1421.
- Glycerol 3-phosphate + proton + fa3coa,Iso-C15:0 CoA Isopentadecanoyl-CoA -> 1-isopentadecanoyl-sn-glycerol 3-phosphate (13-methyl-tetradecanoyl, iso-C15) + Coenzyme A in the cytosol. isopentadecanoyl-glycerol-3-phosphate O-acyltransferase, encoded by 85962.8.peg.1585 and 85962.8.peg.211.
- 1-isoheptadecanoyl-sn-glycerol 3-phosphate (15-methyl-hexadecanoyl, iso-C17) + fa11coa, Iso-C17:0 CoA Isoheptadecanoyl-CoA -> Coenzyme A + 1,2-diisoheptadecanoyl-sn-glycerol 3-phosphate (15-methyl-hexadecanoyl, iso-C17) in the cytosol. isoheptadecanoyl-1-acylglycerol-3-phosphate O-acyltransferase, encoded by 85962.8.peg.1411.
- CTP + proton + 1,2-diisoheptadecanoyl-sn-glycerol 3-phosphate (15-methyl-hexadecanoyl, iso-C17) -> CDP-1,2-diisoheptadecanoylglycerol (15-methyl-hexadecanoyl, iso-C17) + Diphosphate in the cytosol. isoheptadecanoyl-phosphatidate cytidylyltransferase, encoded by 85962.8.peg.226.
- CDP-1,2-diisoheptadecanoylglycerol (15-methyl-hexadecanoyl, iso-C17) + Glycerol 3-phosphate -> CMP + proton + Phosphatidylglycerophosphate (15-methyl-hexadecanoyl, iso-C17) in the cytosol. isoheptadecanoyl-CDPdiacylglycerolsn-glycerol-3-phosphate 3-phosphatidyltransferase, encoded by 85962.8.peg.1064.
- Water + Phosphatidylglycerophosphate (15-methyl-hexadecanoyl, iso-C17) -> Phosphatidylglycerol (15-methyl-hexadecanoyl, iso-C17) + hydrogenphosphate in the cytosol. isoheptadecanoyl-Phosphatidylglycerophosphate phosphohydrolase, encoded by 85962.8.peg.769.
- CDP-1,2-diisoheptadecanoylglycerol (15-methyl-hexadecanoyl, iso-C17) + L-serine -> CMP + proton + Phosphatidylserine (15-methyl-hexadecanoyl, iso-C17) in the cytosol. isoheptadecanoyl-CDPdiacylglycerol-serine O-phosphatidyltransferase, encoded by 85962.8.peg.1120.
- proton + Phosphatidylserine (15-methyl-hexadecanoyl, iso-C17) -> carbon dioxide + Phosphatidylethanolamine (15-methyl-hexadecanoyl, iso-C17) in the cytosol. isoheptadecanoyl-phosphatidylserine decarboxylase, encoded by 85962.8.peg.1421.
- Glycerol 3-phosphate + fa11coa, Iso-C17:0 CoA Isoheptadecanoyl-CoA -> 1-isoheptadecanoyl-sn-glycerol 3-phosphate (15-methyl-hexadecanoyl, iso-C17) + Coenzyme A in the cytosol. isoheptadecanoyl-glycerol-3-phosphate O-acyltransferase, encoded by 85962.8.peg.1585 and 85962.8.peg.211.
- 1-isohexadecanoyl-sn-glycerol 3-phosphate (14-methyl-pentadecanoyl, iso-C16) + fa6coa,Iso-C16:0 CoA Isohexadecanoyl-CoA -> Coenzyme A + proton + 1,2-diisohexadecanoyl-sn-glycerol 3-phosphate (14-methyl-pentadecanoyl, iso-C16) in the cytosol. isohexadecanoyl-1-acylglycerol-3-phosphate O-acyltransferase, encoded by 85962.8.peg.1411.
- CTP + proton + 1,2-diisohexadecanoyl-sn-glycerol 3-phosphate (14-methyl-pentadecanoyl, iso-C16) -> CDP-1,2-diisohexadecanoylglycerol (14-methyl-pentadecanoyl, iso-C16) + Diphosphate in the cytosol. isohexadecanoyl-phosphatidate cytidylyltransferase, encoded by 85962.8.peg.226.
- CDP-1,2-diisohexadecanoylglycerol (14-methyl-pentadecanoyl, iso-C16) + Glycerol 3-phosphate -> CMP + proton + Phosphatidylglycerophosphate (14-methylpentadecanoyl, iso-C16) in the cytosol. isohexadecanoyl-CDPdiacylglycerolsn-glycerol-3-phosphate 3-phosphatidyltransferase, encoded by 85962.8.peg.1064.
- Water + Phosphatidylglycerophosphate (14-methylpentadecanoyl, iso-C16) -> Phosphatidylglycerol (14-methylpentadecanoyl, iso-C16) + hydrogenphosphate in the cytosol. isohexadecanoyl-Phosphatidylglycerophosphate phosphohydrolase, encoded by 85962.8.peg.769.
- CDP-1,2-diisohexadecanoylglycerol (14-methyl-pentadecanoyl, iso-C16) + L-serine -> CMP + proton + Phosphatidylserine (14-methyl-pentadecanoyl, iso-C16) in the cytosol. isohexadecanoyl-CDPdiacylglycerol-serine O-phosphatidyltransferase, encoded by 85962.8.peg.1120.
- proton + Phosphatidylserine (14-methyl-pentadecanoyl, iso-C16) -> carbon dioxide + Phosphatidylethanolamine (14-methyl-pentadecanoyl, iso-C16) in the cytosol. isohexadecanoyl-phosphatidylserine decarboxylase, encoded by 85962.8.peg.1421.
- Glycerol 3-phosphate + proton + fa6coa,Iso-C16:0 CoA Isohexadecanoyl-CoA -> 1-isohexadecanoyl-sn-glycerol 3-phosphate (14-methyl-pentadecanoyl, iso-C16) + Coenzyme A in the cytosol. isohexadecanoyl-glycerol-3-phosphate O-acyltransferase, encoded by 85962.8.peg.1585 and 85962.8.peg.211.